Fructose and mannose metabolism in Bifidobacteriaceae bacterium NR043
Subsystem of 2676753.3 (emmamglass/Gardnerella_Pangenome), a genome-scale metabolic model of Bifidobacteriaceae bacterium NR043. It holds 5 reactions and 5 genes.
The model file names no subsystems; reactions are grouped by the subsystem or pathway that their identifiers have in BiGG, VMH, KEGG or MetaCyc, so a group may be only a fragment of its pathway.
Identifiers like dat:HRM2_08670 are KEGG genes, often of other species, which seem to stand in for this genome's matching genes.

reaction | equation | compartment | EC | gene rule | PMID
rxn06224_c: Protein-N(pai)-phosphohistidine:sugar N(pai)-phosphotransferase | D-Mannitol + Protein N-pros-phosphohistidine <-> Protein histidine + 1-O-phosphonato-D-mannitol | cytosol | 2.7.1.69 | dat:HRM2_08670 | -
rxn32658_c: ATP:D-fructose 6-phosphotransferase | D-Fructose + ATP <-> 6-O-phosphonato-beta-D-fructofuranose + ADP + H+ | cytosol | 2.7.1.1, 2.7.1.4 | gva:HMPREF0424_0462 | -
rxn33633_c: Mannose-1-Phosphate Guanylyltransferase | D-Mannose1-phosphate + GTP -> GDP-mannose + PPi | cytosol | 2.7.7.13 | ful:C4N20_04100 | -
rxn32754_c: D-Mannose 6-phosphate 1,6-phosphomutase | D-Mannose1-phosphate <-> D-mannose-6-phosphate | cytosol | 5.4.2.8 | fsl:EJO69_03760 | -
rxn38459_c: D-Fructose 1-phosphate D-glyceraldehyde-3-phosphate-lyase | D-fructose-1-phosphate <-> D-Glyceraldehyde + Glycerone-phosphate | cytosol | 4.1.2.13 | gva:HMPREF0424_0114 | -

Genes: dat:HRM2_08670, gva:HMPREF0424_0462, ful:C4N20_04100, fsl:EJO69_03760, gva:HMPREF0424_0114